# C5-Branched dibasic acid metabolism - Salmonella enterica subsp. enterica serovar Typhimurium LT2
KEGG pathway stm00660
Organism: Salmonella enterica subsp. enterica serovar Typhimurium LT2 (Prokaryotes > Bacteria > Enterobacteria > Salmonella)
Genes are placed on KEGG's reference pathway by orthology. The organism may not use every step.
Class: Metabolism > Carbohydrate metabolism

Isoleucine biosynthesis, pyruvate => 2-oxobutanoate (module M00535, partly present):
(1) Pyruvate => (R)-2-Methylmalate. Reaction R07399. No gene is listed for this step.
(2) (R)-2-Methylmalate <=> 2-Methylmaleate. (R)-2-Methylmalate <=> 2-Methylmaleate + H2O (R03896, EC 4.2.1.35). Catalysed by 3-isopropylmalate/(R)-2-methylmalate dehydratase large subunit: STM0329, leuC (STM0111); 3-isopropylmalate/(R)-2-methylmalate dehydratase small subunit: STM0330, leuD (STM0110).
(3) 2-Methylmaleate <=> D-erythro-3-Methylmalate. 2-Methylmaleate + H2O <=> D-erythro-3-Methylmalate (R03898, EC 4.2.1.35). Catalysed by 3-isopropylmalate/(R)-2-methylmalate dehydratase large subunit: STM0329, leuC; 3-isopropylmalate/(R)-2-methylmalate dehydratase small subunit: STM0330, leuD.
(4) D-erythro-3-Methylmalate <=> 2-Oxobutanoate. 2-Oxobutanoate + CO2 + NADH + H+ <=> D-erythro-3-Methylmalate + NAD+ (R00994, EC 1.1.1.85). Catalysed by 3-isopropylmalate dehydrogenase: leuB (STM0112).

Further reactions:
  Pyruvate => (S)-2-Acetolactate. (S)-2-Acetolactate + CO2 <=> 2 Pyruvate (R00226, EC 2.2.1.6). Catalysed by acetolactate synthase I/II/III large subunit: ilvI (STM0116), ilvB (STM3796), ilvG (STM3901); acetolactate synthase I/III small subunit: ilvH (STM0117), ilvN (STM3795); acetolactate synthase II small subunit: ilvM (STM3902).
  Itaconate <=> Itaconyl-CoA. ATP + Itaconate + CoA <=> ADP + Orthophosphate + Itaconyl-CoA (R02404, EC 6.2.1.5). Catalysed by succinyl-CoA synthetase alpha subunit: sucD (STM0739); succinyl-CoA synthetase beta subunit: sucC (STM0738).
  Itaconyl-CoA <=> Itaconate. Succinyl-CoA + Itaconate <=> Succinate + Itaconyl-CoA (R02407, EC 2.8.3.-). Catalysed by itaconate CoA-transferase: STM3118.
  (3S)-Citramalyl-CoA <=> Pyruvate. (3S)-Citramalyl-CoA <=> Acetyl-CoA + Pyruvate (R00237, EC 4.1.3.25). Catalysed by (S)-citramalyl-CoA lyase: STM3120.
  (3S)-Citramalyl-CoA <=> Itaconyl-CoA. (3S)-Citramalyl-CoA <=> Itaconyl-CoA + H2O (R02491, EC 4.2.1.56). Catalysed by itaconyl-CoA hydratase: STM3119.

Compounds on the reference map, across all species:
Pyruvate; Acetyl-CoA; L-Glutamate; 2-Oxoglutarate; Acetate; Glyoxylate; Propanoyl-CoA; 2-Oxobutanoate; cis-Aconitate; Itaconate; Itaconyl-CoA; 4-Methylene-L-glutamate; (R)-Acetoin; (3S)-Citramalyl-CoA; 4-Methylene-L-glutamine; Mesaconate; 2-Methylmaleate; trans-Aconitate; (R)-2-Methylmalate; (S)-2-Methylmalate; 2-Hydroxyglutarate; Propanoyl phosphate; L-threo-3-Methylaspartate; (S)-2-Acetolactate; L-erythro-3-Methylmalyl-CoA; 2-Methylfumaryl-CoA; L-threo-3-Methylmalate; Methyloxaloacetate; D-threo-3-Methylmalate; D-erythro-3-Methylmalate; Parapyruvate; 4-Hydroxy-4-methylglutamate; 4-Methylene-2-oxoglutarate; 4-Methyl-L-glutamate; 2-Hydroxyparaconate

Related pathways:
  Glycolysis / Gluconeogenesis; Citrate cycle (TCA cycle); Alanine, aspartate and glutamate metabolism; Valine, leucine and isoleucine biosynthesis; Pyruvate metabolism; Propanoate metabolism; Nicotinate and nicotinamide metabolism
